GCA_013009555.1 (dienerlab/2026_strain_course): pyruvate fermentation to ethanol I
Organism: an organism or community that the file does not name
22 reactions and 9 genes.

reaction | equation | compartment | EC | gene rule | PMID
rxn00157_c0: Acetyl-CoA:formate C-acetyltransferase | Pyruvate + CoA => Acetyl-CoA + Formate | cytosol | 2.3.1.54 | CP046176_1_1718 or CP046176_1_257 | -
rxn00171_c0: acetaldehyde:NAD+ oxidoreductase (CoA-acetylating) | NAD + CoA + Acetaldehyde <=> H+ + NADH + Acetyl-CoA | cytosol | 1.2.1.10 | - | -
rxn00543_c0: Ethanol:NAD+ oxidoreductase | NAD + Ethanol <=> H+ + NADH + Acetaldehyde | cytosol | 1.1.1.1 | CP046176_1_42 | -
rxn00763_c0: Glycerol:NAD+ oxidoreductase | NAD + Glycerol <=> H+ + NADH + D-Glyceraldehyde | cytosol | 1.1.1.21 | CP046176_1_1851 or CP046176_1_2644 or CP046176_1_2867 or CP046176_1_3840 or CP046176_1_3841 or CP046176_1_4116 or CP046176_1_42 | -
rxn00869_c0: butanal:NAD+ oxidoreductase (CoA-acylating) | NAD + CoA + Butanal <=> H+ + NADH + Butyryl-CoA | cytosol | 1.2.1.10 | - | -
rxn01530_c0: Retinol:NAD+ oxidoreductase | NAD + Retinol <=> H+ + NADH + Retinal | cytosol | 1.1.1.1 | CP046176_1_42 | -
rxn01608_c0: (R)-Mevalonate:NAD+ oxidoreductase | NADH + Mevaldate => NAD + Mevalonic acid | cytosol | 1.1.1.1 | CP046176_1_42 | -
rxn01710_c0: Propane-1,3-diol:NAD+ 1-oxidoreductase | H+ + NADH + Propanal <=> NAD + Optal | cytosol | 1.1.1.202 | CP046176_1_42 | -
rxn01902_c0: Phenylethylalcohol:NAD+ oxidoreductase | NAD + 2-phenylethanol <=> H+ + NADH + alpha-Tolualdehyde | cytosol | 1.1.1.1 | CP046176_1_42 | -
rxn02996_c0: 4-Hydroxyphenylethanol:NAD+ oxidoreductase | NAD + Tyrosol <=> H+ + NADH + 4-Hydroxyphenylacetaldehyde | cytosol | 1.1.1.1 | CP046176_1_42 | -
rxn03282_c0: rxn03282 | NAD + 5beta-Cholestane-3alpha,7alpha,26-triol <=> H+ + NADH + 3alpha,7alpha-Dihydroxy-5beta-cholestan-26-al | cytosol | 1.1.1.1 | CP046176_1_42 | -
rxn03333_c0: 3,4-Dihydroxyphenylethyleneglycol:NAD+ oxidoreductase | NAD + 3,4-Dihydroxyphenylethyleneglycol <=> H+ + NADH + 3,4-Dihydroxymandelaldehyde | cytosol | 1.1.1.1 | CP046176_1_42 | -
rxn03955_c0: 3-Methylbutanol:NAD(P) oxidoreductase | NAD + Isoamyl alcohol <=> H+ + NADH + 3-Methylbutanal | cytosol | 1.1.1.1 | CP046176_1_42 | -
rxn04726_c0: 1-hydroxymethylnaphthalene:NAD+ oxidoreductase | NAD + 1-Naphthalenemethanol <=> H+ + NADH + 1-Naphthaldehyde | cytosol | 1.1.1.1 | CP046176_1_42 | -
rxn04736_c0: (2-naphthyl)methanol:NAD+ oxidoreductase | NAD + (2-Naphthyl)methanol <=> H+ + NADH + 2-Naphthaldehyde | cytosol | 1.1.1.1 | CP046176_1_42 | -
rxn04794_c0: propanoyl-CoA:formate C-propanoyltransferase | CoA + 2-Oxobutyrate => Formate + Propionyl-CoA | cytosol | 2.3.1.-, 2.3.1.54 | CP046176_1_1718 | -
rxn04908_c0: Trichloroethanol:NAD+ oxidoreductase | H+ + NADH + Chloral hydrate => H2O + NAD + Trichloroethanol | cytosol | 1.1.1.1 | CP046176_1_42 | -
rxn11809_c0: alcophosphamide:NAD+ oxidoreductase | H+ + NADH + Aldophosphamide <=> NAD + Alcophosphamide | cytosol | 1.1.1.1 | CP046176_1_42 | -
rxn11834_c0: 2-phenyl-1,3-propanediol monocarbamate:NAD+ oxidoreductase | NAD + 2-Phenyl-1,3-propanediol monocarbamate <=> H+ + NADH + 3-Carbamoyl-2-phenylpropionaldehyde | cytosol | 1.1.1.1 | CP046176_1_42 | -
rxn11838_c0: 4-hydroxy-5-phenyltetrahydro-1,3-oxazin-2-one:NAD+ oxidoreductase | NAD + 4-Hydroxy-5-phenyltetrahydro-1,3-oxazin-2-one <=> H+ + NADH + 5-Phenyl-1,3-oxazinane-2,4-dione | cytosol | 1.1.1.1 | CP046176_1_42 | -
rxn14054_c0: trans-3-Chloro-2-propene-1-ol:NAD+ oxidoreductase | NAD + trans-3-Chloro-2-propene-1-ol <=> H+ + NADH + 3-Chloroallyl aldehyde | cytosol | 1.1.1.1 | CP046176_1_42 | -
rxn14089_c0: cis-3-Chloro-2-propene-1-ol:NAD+ oxidoreductase | NAD + cis-3-Chloro-2-propene-1-ol <=> H+ + NADH + cis-3-Chloroallyl aldehyde | cytosol | 1.1.1.1 | CP046176_1_42 | -

Genes: CP046176_1_1718, CP046176_1_257, CP046176_1_42, CP046176_1_1851, CP046176_1_2644, CP046176_1_2867, CP046176_1_3840, CP046176_1_3841, CP046176_1_4116